Citric Acid Cycle in Pseudomonas aeruginosa PAO1
Subsystem of pair6_20-280GAP (csiro/PLUM), a genome-scale metabolic model of Pseudomonas aeruginosa PAO1. It holds 8 reactions and 17 genes.
The model file names no subsystems; reactions are grouped by the subsystem or pathway that their identifiers have in BiGG, VMH, KEGG or MetaCyc, so a group may be only a fragment of its pathway.

- FAD + Succinate <=> FADH2 + Fumarate in the cytosol. succinate dehydrogenase (EC 1.3.5.1), encoded by sdhC [PA1581] and sdhD [PA1582] and sdhA [PA1583] and sdhB [PA1584].
- Fumarate + H2O <=> L-Malate in the cytosol. fumarase (EC 4.2.1.2), encoded by fumC2 [PA0854] or fumC1 [PA4470] or PA4333.
- L-Malate + NAD+ <=> H+ + NADH + Oxaloacetate in the cytosol. malate dehydrogenase (EC 1.1.1.299, 1.1.1.37), encoded by PA1252.
- Acetyl-CoA + H2O + Oxaloacetate => Citrate + CoA + H+ in the cytosol. citrate synthase (EC 2.3.3.1, 2.3.3.16, 2.3.3.3), encoded by prpC [PA0795] or gltA [PA1580].
- Citrate <=> Isocitrate in the cytosol. aconitase (EC 4.2.1.3), encoded by acnB [PA1787] or acnA [PA1562].
- Isocitrate + NADP+ <=> 2-Oxoglutarate + CO2 + NADPH in the cytosol. isocitrate dehydrogenase (NADP), encoded by icd [PA2623].
- L-Malate + Ubiquinone-8 => Oxaloacetate + Ubiquinol-8 in the cytosol. Malate dehydrogenase (ubiquinone 8 as acceptor), encoded by mqoA [PA3452] or mqoB [PA4640].
- ATP + CoA + Succinate <=> ADP + Phosphate + Succinyl-CoA in the cytosol. succinyl-CoA synthetase (ADP-forming) (EC 6.2.1.5), encoded by sucC [PA1588] and sucD [PA1589].